One subsystem of Path2Models BMID000000142353, a genome-scale metabolic model of Staphylococcus aureus (strain MRSA ST398 / isolate S0385): 15 reactions and 16 genes.
The model assigns no subsystems; reactions are grouped by the KEGG pathway of their KEGG reaction, so a group may be only a fragment of its pathway. Arrows are two-way because the pipeline did not curate directions.

1. D-fructose-1,6-bisphosphate D-glyceraldehyde-3-phosphate-lyase (glycerone-phosphate-forming), EC 4.1.2.13
   D-fructofuranose 1,6-bisphosphate(4-) ⇌ D-glyceraldehyde 3-phosphate + glycerone phosphate  (intracellular)
   Genes: SAPIG2167 or SAPIG2654

2. D-glyceraldehyde-3-phosphate:NAD+ oxidoreductase (phosphorylating), EC 1.2.1.12, 1.2.1.13, 1.2.1.59
   H(+) + NADH(2-) + 3-phosphonato-D-glyceroyl phosphate(4-) ⇌ D-glyceraldehyde 3-phosphate + NAD(+) + phosphate  (intracellular)
   Genes: SAPIG0851 or SAPIG1741

3. D-glyceraldehyde-3-phosphate aldose-ketose-isomerase, EC 5.3.1.1
   glycerone phosphate ⇌ D-glyceraldehyde 3-phosphate  (intracellular)
   Genes: SAPIG0853

4. Sedoheptulose-7-phosphate:D-glyceraldehyde-3-phosphate glycolaldehyde transferase, EC 2.2.1.1
   sedoheptulose 7-phosphate(2-) + D-glyceraldehyde 3-phosphate ⇌ D-xylulose 5-phosphate(2-) + D-ribose 5-phosphate  (intracellular)
   Genes: SAPIG1344

5. D-ribose-5-phosphate aldose-ketose-isomerase, EC 5.3.1.20, 5.3.1.6
   D-ribulose 5-phosphate(2-) ⇌ D-ribose 5-phosphate  (intracellular)
   Genes: SAPIG2388

6. D-Ribulose-5-phosphate 3-epimerase, EC 5.1.3.1
   D-xylulose 5-phosphate(2-) ⇌ D-ribulose 5-phosphate(2-)  (intracellular)
   Genes: SAPIG1221

7. D-Fructose 6-phosphate:D-glyceraldehyde-3-phosphate glycolaldehyde transferase, EC 2.2.1.1
   D-xylulose 5-phosphate(2-) + D-erythrose 4-phosphate(2-) ⇌ D-glyceraldehyde 3-phosphate + beta-D-fructofuranose 6-phosphate(2-)  (intracellular)
   Genes: SAPIG1344

8. D-glyceraldehyde-3-phosphate:NADP+ oxidoreductase (phosphorylating), EC 1.2.1.13, 1.2.1.59
   H(+) + 3-phosphonato-D-glyceroyl phosphate(4-) + NADPH ⇌ NADP(+) + D-glyceraldehyde 3-phosphate + phosphate  (intracellular)
   Genes: SAPIG0851 or SAPIG1741

9. D-Fructose-1,6-bisphosphate 1-phosphohydrolase, EC 3.1.3.11
   H2O + D-fructofuranose 1,6-bisphosphate(4-) ⇌ beta-D-fructofuranose 6-phosphate(2-) + phosphate  (intracellular)
   Genes: SAPIG2568 or SAPIG1752

10. (S)-malate:NAD+ oxidoreductase (decarboxylating), EC 1.1.1.38, 1.1.1.39, 1.1.1.40, 4.1.1.3
   NAD(+) + (S)-malate ⇌ NADH(2-) + CO(2) + pyruvate  (intracellular)
   Genes: SAPIG0847 or SAPIG1755

11. ATP:oxaloacetate carboxy-lyase (transphosphorylating;phosphoenolpyruvate-forming), EC 4.1.1.49
   CO(2) + ADP + phosphoenolpyruvate ⇌ ATP + oxaloacetate  (intracellular)
   Genes: SAPIG1839

12. phosphate:oxaloacetate carboxy-lyase (adding phosphate;phosphoenolpyruvate-forming), EC 4.1.1.31
   H(+) + oxaloacetate + phosphate ⇌ CO(2) + H2O + phosphoenolpyruvate  (intracellular)
   Genes: SAPIG1839

13. L-Alanine:2-oxoglutarate aminotransferase, EC 2.6.1.2
   pyruvate + L-glutamate ⇌ 2-oxoglutarate + L-alanine zwitterion  (intracellular)
   Genes: SAPIG1438 or SAPIG1762

14. Sedoheptulose 1,7-bisphosphate D-glyceraldehyde-3-phosphate-lyase, EC 4.1.2.-, 4.1.2.13
   D-erythrose 4-phosphate(2-) + glycerone phosphate ⇌ sedoheptulose 1,7-bisphosphate(4-)  (intracellular)
   Genes: SAPIG2167 or SAPIG2654

15. ATP:3-phospho-D-glycerate 1-phosphotransferase, EC 2.7.2.3
   3-phosphonato-D-glyceroyl phosphate(4-) + ADP ⇌ 3-phospho-D-glycerate + ATP  (intracellular)
   Genes: SAPIG0852

Subsystem: Carbon fixation in photosynthetic organisms